Glycerophospholipid metabolism in [Clostridiaceae] bacterium CIM:MAG 987 / [Clostridium] sp. CAG:533 (metagenomic species pangenome msp_1160)
Subsystem of Gut microbiome atlas model msp_1160, a genome-scale metabolic model of [Clostridiaceae] bacterium CIM:MAG 987 / [Clostridium] sp. CAG:533 (metagenomic species pangenome msp_1160). It holds 6 reactions.
The model file names no subsystems; reactions are grouped by the subsystem or pathway that their identifiers have in BiGG, VMH, KEGG or MetaCyc, so a group may be only a fragment of its pathway.

- NADH + H+ + Glycerone-phosphate → NAD + Glycerol-3-phosphate in the cytosol. sn-Glycerol-3-phosphate:NAD+ 2-oxidoreductase (EC 1.1.1.8, 1.1.1.94, 1.1.1.261), no gene assigned.
- Glycerol-3-phosphate + CDP-diacylglycerol → CMP + Phosphatidylglycerophosphate in the cytosol. CDPdiacylglycerol:sn-glycerol-3-phosphate 3-phosphatidyltransferase (EC 2.7.8.5), no gene assigned.
- H2O + Glycerophosphocholine → Glycerol-3-phosphate + Choline in the cytosol. sn-Glycero-3-phosphocholine glycerophosphohydrolase (EC 3.1.4.2, 3.1.4.46), no gene assigned.
- H2O + Glycerophosphoethanolamine → Glycerol-3-phosphate + Aminoethanol in the cytosol. sn-Glycero-3-phosphoethanolamine glycerophosphohydrolase (EC 3.1.4.2, 3.1.4.46), no gene assigned.
- CTP + 1,2-diacyl-sn-glycerol 3-phosphate ⇌ PPi + CDP-diacylglycerol in the cytosol. CTP:phosphatidate cytidyltransferase (EC 2.7.7.41), no gene assigned.
- H+ + ps_BS → CO2 + Phosphatidylethanolamine in the cytosol. Phsophatidyl-L-serine carboxy-lyase (EC 4.1.1.65), no gene assigned.